Drug metabolism - cytochrome P450 in Methanosarcina barkeri
Subsystem of Methanosarcina_barkeri_str__Fusaro_SEED_model (Waschina/gapseqEval), a genome-scale metabolic model of Methanosarcina barkeri. It holds 3 reactions and 1 gene.
The model file names no subsystems; reactions are grouped by the subsystem or pathway that their identifiers have in BiGG, VMH, KEGG or MetaCyc, so a group may be only a fragment of its pathway.

1. 4-hydroxy-5-phenyltetrahydro-1,3-oxazin-2-one:NAD+ oxidoreductase (rxn11838_c0), EC 1.1.1.1
   NAD + 4-Hydroxy-5-phenyltetrahydro-1,3-oxazin-2-one <=> NADH + H+ + 5-Phenyl-1,3-oxazinane-2,4-dione  (cytosol_0)
   Genes: fig|269797.17.peg.925

2. alcophosphamide:NAD+ oxidoreductase (rxn11809_c0), EC 1.1.1.1
   NADH + H+ + Aldophosphamide <=> NAD + Alcophosphamide  (cytosol_0)
   Genes: fig|269797.17.peg.925

3. 2-phenyl-1,3-propanediol monocarbamate:NAD+ oxidoreductase (rxn11834_c0), EC 1.1.1.1
   NAD + 2-Phenyl-1,3-propanediol monocarbamate <=> NADH + H+ + 3-Carbamoyl-2-phenylpropionaldehyde  (cytosol_0)
   Genes: fig|269797.17.peg.925